One subsystem of AGORA2 Salmonella enterica subsp enterica serovar Agona str 62 H 72, a genome-scale metabolic model of Salmonella enterica subsp enterica serovar Agona str 62 H 72, version 2.01: 226 reactions and 110 genes.

reaction | equation | compartment | EC | gene rule | PMID
Demand for ATP, Cytosolic | ATP + H2O → ADP + H+ + phosphate | cytosol | - | - | -
DNA replication | → DNA replication | cytosol | - | SA62_RS12965 and SA62_RS09820 and (WP_000072046.1 or SA62_RS21400) and unknown genes and (SA62_RS21415 or WP_000059093.1) and SA62_RS09785 and SA62_RS15475 and SA62_RS13340 and SA62_RS16665 and (SA62_RS13645 or WP_001281271.1) and unknown genes and SA62_RS19265 and unknown gene and SA62_RS21410 and SA62_RS27150 and unknown gene and (SA62_RS07555 or WP_000918865.1) and unknown gene and SA62_RS17890 and SA62_RS10775 and SA62_RS16180 | -
Protein biosynthesis | → Protein biosynthesis | cytosol | - | SA62_RS27815 and (SA62_RS17960 or SA62_RS06620) and SA62_RS22915 and SA62_RS25750 and SA62_RS25720 and SA62_RS17630 and SA62_RS28295 and unknown gene and SA62_RS07550 and SA62_RS25745 and SA62_RS25735 and (SA62_RS17965 or SA62_RS13335) and SA62_RS25695 and SA62_RS25725 and SA62_RS25700 and SA62_RS28290 and SA62_RS04865 and SA62_RS25710 and SA62_RS25640 and SA62_RS11060 and SA62_RS25740 and SA62_RS21420 and SA62_RS25770 and SA62_RS11830 and SA62_RS25655 and SA62_RS09950 and SA62_RS25730 and SA62_RS22205 and SA62_RS25650 and SA62_RS10855 and SA62_RS08115 and SA62_RS28305 and SA62_RS22910 and SA62_RS12055 and SA62_RS22900 and unknown gene and SA62_RS22210 and SA62_RS12045 and SA62_RS14610 and SA62_RS25705 and SA62_RS15675 and SA62_RS18295 and SA62_RS07320 and (SA62_RS25610 or WP_001285165.1) and SA62_RS19610 and unknown gene and SA62_RS22200 and SA62_RS25675 and SA62_RS25795 and SA62_RS27440 and SA62_RS10860 and SA62_RS19605 and SA62_RS15680 and SA62_RS25690 and SA62_RS05920 and SA62_RS10765 and SA62_RS25660 and SA62_RS09110 and SA62_RS10135 and SA62_RS25760 and SA62_RS28300 and SA62_RS21290 and SA62_RS14650 and SA62_RS27175 and SA62_RS25765 and SA62_RS25755 and SA62_RS07305 and SA62_RS11055 and SA62_RS25680 and SA62_RS27075 and SA62_RS28285 and SA62_RS11825 and unknown gene and SA62_RS25670 and SA62_RS25715 and SA62_RS25685 and (SA62_RS26930 or SA62_RS12625) | -
RNA transcription | → RNA transcription | cytosol | - | SA62_RS22195 and SA62_RS07525 and unknown gene and SA62_RS07315 and unknown gene and SA62_RS22190 and (WP_001120159.1 or SA62_RS07560) and SA62_RS06080 and unknown gene and SA62_RS08285 and (WP_001031038.1 or SA62_RS08055) and SA62_RS25645 and (WP_000239725.1 or SA62_RS21425) | -
Boundary reactions, cytosol, leaves the system: 4-Hydroxy-benzyl alcohol; 5-deoxyribose; 5-Methylthio-D-ribose; S-Adenosyl-4-methylthio-2-oxobutanoate; Hydroquinone; Sodium; Biotin; 5-Deoxyadenosine; [ThiS protein].
Boundary reactions, cytosol, both ways: 4,5-dihydroxy-2,3-pentanedione; Produced biomass; Peptidoglycan polymer (n-1 subunits); 5,6-Dimethylbenzimidazole; Sulfur; Thiocarboxy-[ThiS protein].
Boundary reactions, extracellular space, both ways: (S)-propane-1,2-diol; 1,5-Diaminopentane; 2-Dehydro-3-deoxy-D-gluconate; 2-Demethylmenaquinone 8; (3,4-dihydroxyphenyl)acetate; L-dopa; 3-Hydroxyphenylacetate; 4-Aminobutanoate; 5-Aminosalicylic Acid (Mesalamine); 5-Fluorouracil; 7-Aminoclonazepam; chenodeoxycholate; Acetate; N-Acetyl-5-Aminosalicylic Acid; Acetaldehyde; N-acetyl-D-glucosamine; N-Acetylisoniazid; N-acetylneuraminate; Adenine; Adenosine; Adenosylcobalamin; 2-Oxoglutarate; D-alanine; L-alanine; L-alanyl-L-aspartate; L-alanyl-L-glutamine; L-alanyl-L-glutamate; L-alanylglycine; L-alanyl-L-histidine; L-alanyl-L-leucine; L-alanyl-L-threonine; Allantoin; 7-Amino Nitrozepam; L-arabinose; Arabinotriose; Arbutin; L-arginine; L-aspartate; benzoate; Benzamide; calcium(2+); Cob(I)alamin; Cob(II)alamin; Cadmium; L-cysteinylglycine; Chloramphenicol; Cholate; Citrate; Chloride; Carbon dioxide; Co2+; L-Carnitine; cytosine; crotonobetaine; Cu2+; L-cysteine; Cytidine; Clonazepam; 2-deoxyadenosine; deoxycholic acid; Deoxycytidine; Gemcitabine; 2,2-Difluorodeoxyuridine; glycochenodeoxycholate; Deoxyguanosine; Deoxyinosine; Dimethyl sulfide; Dimethyl sulfoxide; Dopamine; 2-deoxy-D-ribose; Deoxyuridine; Ethanolamine; Ethanol; 5-Fluorocytosine; Fe2+; Fe3+; Ferrichrome; Formate; D-Fructose; L-Fucose 1-phosphate; L-fucose; Fumarate; D-Glucose 6-phosphate; D-Galactose; D-Galactarate; galactitol; D-Galacturonate; D-Glucosamine; gamma-butyrobetaine; glycolaldehyde; glycocholate; D-glucose; D-gluconate; D-glucarate(2-); D-glucuronate; L-glutamine; L-glutamate; Glycine; Glycyl-L-asparagine; Glycyl-L-aspartate; glycine betaine; Glycerol; Glycerol 3-phosphate; Gly-Cys; Glycyl-L-glutamine; Glycyl-L-glutamate; Glycylleucine; Glycyl-L-methionine; Glycylphenylalanine; Glycylproline; Glycyl-L-tyrosine; Guanosine; proton; Water; Hydrogen sulfide; Hexadecanoate (n-C16:0); Hg2+; L-histidine; Hypoxanthine; L-Idonate; L-isoleucine; myo-inositol; Inosine; Isoniazid; potassium; D-lactate; L-lactate; L-leucine; L-lysine; L-malate; Maltose; Maltohexaose; maltotriose; D-Mannose; D-Mannose 6-phosphate; mannotriose (beta-1,4); Melibiose; methanol; D-Methionine; L-methionine; L-methionyl-L-alanine; L-methionine-R-sulfoxide; L-Methionine Sulfoxide; magnesium; Mn2+; D-Mannitol; Menaquinone 8; Sodium; Nitrosochloramphenicol; Ammonium.
Boundary reactions, extracellular space, both ways: nickel; NMN; Nitrite; Nitrate; Nitrazepam, Benzalin, Neozepam; O2; Oxaloacetate; octadecanoate (n-C18:0); Ornithine; oxalate(2-); Lead; p-Cresol; L-phenylalanine; Protoheme; hydrogenphosphate; Pimelate; (R)-Pantothenate; Propionate; Diphosphate; Phenylpropanoate; L-proline; Putrescine; Pyruvate; D-ribose; L-Rhamnose; Salicin; D-glucitol; selenate; selenite; D-serine; L-serine; Siroheme; sulfate; Spermidine; Succinate; Sucrose; Taurine; taurocholate; taurochenodeoxycholate; Taurodeoxycholic acid; Thiamin; L-threonine; Thymidine; trimethylamine; Trimethylamine N-oxide; Trehalose; L-tryptophan; thiosulfate(2-); tetradecanoate (n-C14:0); L-tyrosine; uracil; Uridine; L-valine; Xanthine; xanthosine; aldehydo-D-xylose; Zinc.

Genes: SA62_RS12965, SA62_RS09820, WP_000072046.1, SA62_RS21400, SA62_RS21415, WP_000059093.1, SA62_RS09785, SA62_RS15475, SA62_RS13340, SA62_RS16665, SA62_RS13645, WP_001281271.1, SA62_RS19265, SA62_RS21410, SA62_RS27150, SA62_RS07555, WP_000918865.1, SA62_RS17890, SA62_RS10775, SA62_RS16180, SA62_RS27815, SA62_RS17960, SA62_RS06620, SA62_RS22915, SA62_RS25750, SA62_RS25720, SA62_RS17630, SA62_RS28295, SA62_RS07550, SA62_RS25745, SA62_RS25735, SA62_RS17965, SA62_RS13335, SA62_RS25695, SA62_RS25725, SA62_RS25700, SA62_RS28290, SA62_RS04865, SA62_RS25710, SA62_RS25640, SA62_RS11060, SA62_RS25740, SA62_RS21420, SA62_RS25770, SA62_RS11830, SA62_RS25655, SA62_RS09950, SA62_RS25730, SA62_RS22205, SA62_RS25650, SA62_RS10855, SA62_RS08115, SA62_RS28305, SA62_RS22910, SA62_RS12055, SA62_RS22900, SA62_RS22210, SA62_RS12045, SA62_RS14610, SA62_RS25705, SA62_RS15675, SA62_RS18295, SA62_RS07320, SA62_RS25610, WP_001285165.1, SA62_RS19610, SA62_RS22200, SA62_RS25675, SA62_RS25795, SA62_RS27440, SA62_RS10860, SA62_RS19605, SA62_RS15680, SA62_RS25690, SA62_RS05920, SA62_RS10765, SA62_RS25660, SA62_RS09110, SA62_RS10135, SA62_RS25760, SA62_RS28300, SA62_RS21290, SA62_RS14650, SA62_RS27175, SA62_RS25765, SA62_RS25755, SA62_RS07305, SA62_RS11055, SA62_RS25680, SA62_RS27075, SA62_RS28285, SA62_RS11825, SA62_RS25670, SA62_RS25715, SA62_RS25685, SA62_RS26930, SA62_RS12625, SA62_RS22195, SA62_RS07525, SA62_RS07315, SA62_RS22190, WP_001120159.1, SA62_RS07560, SA62_RS06080, SA62_RS08285, WP_001031038.1, SA62_RS08055, SA62_RS25645, WP_000239725.1, SA62_RS21425

Subsystem: Exchange/demand reaction